Path2Models BMID000000141154: Reactions with no subsystem (part 2 of 4)
Organism: Haemophilus parainfluenzae (strain T3T1)
509 reactions and 270 genes.

132. MNXR62989_i, EC 1.1.1.100
   H(+) + NADPH + 3-oxo-docosapentaenoyl-CoA <=> NADP(+) + 3-hydroxy-docosapentaenoyl-CoA  (intracellular)
   Genes: MetaCyc_GH07_245_MONOMER

133. RXN-14014
   (4S)-4-hydroxy-2,3,4,5-tetrahydro-(2S)-dipicolinate + NADPH + H(+) <=> (S)-2,3,4,5-tetrahydrodipicolinate(2-) + NADP(+) + H2O  (intracellular)
   Genes: MetaCyc_GH07_1599_MONOMER

134. MNXR20331_i, EC 1.3.1.10
   H(+) + a trans-2-enoyl-[acyl-carrier protein] + NADPH <=> NADP(+) + a 2,3,4-saturated fatty acyl-[acp]  (intracellular)

135. MNXR63931_i, EC 2.3.1.51
   a 1,2-diacylglycerol-3-phosphate + holo-[acyl-carrier protein] <=> 1-acyl-sn-glycerol 3-phosphate + a 2,3,4-saturated fatty acyl-[acp]  (intracellular)

136. acyl-ACP:sn-glycerol-3-phosphate 1-O-acyltransferase, EC 2.3.1.15
   sn-glycerol 3-phosphate(2-) + acyl-[acyl-carrier protein] <=> 1-acyl-sn-glycerol 3-phosphate + holo-[acyl-carrier protein]  (intracellular)
   Genes: MetaCyc_GH07_943_MONOMER

137. acyl-ACP:1-acyl-sn-glycerol-3-phosphate 2-O-acyltransferase, EC 2.3.1.51
   a 1,2-diacylglycerol-3-phosphate + holo-[acyl-carrier protein] <=> 1-acyl-sn-glycerol 3-phosphate + acyl-[acyl-carrier protein]  (intracellular)
   Genes: MetaCyc_GH07_887_MONOMER

138. MNXR38007_i, EC 2.3.1.51
   1-palmitoyl-sn-glycerol 3-phosphate + a palmitoyl-[acp] <=> dipalmitoyl phosphatidate + holo-[acyl-carrier protein]  (intracellular)

139. MNXR37925_i
   an apo glycine-cleavage complex H protein + a lipoyl-[acp] <=> a [glycine-cleavage complex H protein] N6-lipoyl-L-lysine + holo-[acyl-carrier protein]  (intracellular)
   Genes: MetaCyc_GH07_127_MONOMER

140. MNXR20389_i, EC 1.4.4.2
   glycine + a [glycine-cleavage complex H protein] N6-lipoyl-L-lysine <=> a [glycine-cleavage complex H protein] N6-aminomethyldihydrolipoyl-L-lysine + CO(2)  (intracellular)

141. MNXR63219_i
   H(+) + a 2(R)-hydroperoxy fatty acid <=> CO(2) + H2O + fatty aldehyde  (intracellular)

142. MNXR62608_i, EC 4.1.1.32
   CO(2) + phosphoenolpyruvate + IDP <=> ITP(3-) + oxaloacetate  (intracellular)
   Genes: MetaCyc_GH07_373_MONOMER or MetaCyc_GH07_1806_MONOMER

143. R03758, EC 1.1.1.103
   2 H(+) + L-2-amino-3-oxobutanoate <=> ammonioacetone + CO(2)  (intracellular)

144. MNXR55224_i, EC 2.5.1.74
   H(+) + 1,4-dihydroxy-2-naphthoate + all-trans-Octaprenyl diphosphate <=> diphosphate(3-) + CO(2) + 2-demethylmenaquinol-8  (intracellular)
   Genes: MetaCyc_GH07_927_MONOMER

145. MNXR61836_i, EC 2.3.1.37
   H(+) + glycine + succinyl-CoA <=> CoA + CO(2) + 5-aminolevulinate  (intracellular)

146. MNXR62640_i, EC 2.5.1.3
   2 H(+) + 2-Methyl-4-amino-5-hydroxymethylpyrimidine diphosphate + 2-(2-carboxy-4-methylthiazol-5-yl)ethyl phosphate <=> diphosphate(3-) + CO(2) + thiamine(1+) monophosphate(2-)  (intracellular)
   Genes: MetaCyc_GH07_1174_MONOMER

147. MNXR24112_i, EC 1.2.4.1
   H(+) + pyruvate + a [pyruvate dehydrogenase E2 protein] N6-lipoyl-L-lysine <=> CO(2) + a [pyruvate dehydrogenase E2 protein] N6-S-acetyldihydrolipoyl-L-lysine  (intracellular)

148. MNXR62612_i
   Thiamine diphosphate + a [pyruvate dehydrogenase E2 protein] N6-S-acetyldihydrolipoyl-L-lysine <=> a [pyruvate dehydrogenase E2 protein] N6-lipoyl-L-lysine + 2-Hydroxyethyl-ThPP  (intracellular)

149. 2-Acetolactate pyruvate-lyase (carboxylating), EC 2.2.1.6
   pyruvate + 2-Hydroxyethyl-ThPP <=> H(+) + 2-acetyllactate + Thiamine diphosphate  (intracellular)
   Genes: PARA_05670 or PARA_05680 or PARA_14610 or PARA_14620

150. MNXR22886_i, EC 4.1.1.72
   H(+) + 3-methyl-2-oxobutanoate <=> CO(2) + isobutyraldehyde  (intracellular)

151. MNXR22890_i, EC 1.1.1.1
   H(+) + NADH(2-) + isobutyraldehyde <=> isobutanol + NAD(+)  (intracellular)
   Genes: MetaCyc_GH07_327_MONOMER

152. MNXR22345_i, EC 1.1.1.35
   H(+) + NADH(2-) + 3-[(3aS,4S,5R,7aS)-5-hydroxy-7a-methyl-1-oxo-octahydro-1H-inden-4-yl]-3-oxopropanoyl-CoA <=> NAD(+) + 3-[(3aS,4S,5R,7aS)-5-hydroxy-7a-methyl-1-oxo-octahydro-1H-inden-4-yl]-3-hydroxypropanoyl-CoA  (intracellular)

153. MNXR22344_i, EC 4.2.1.-
   H2O + (2E)-3-[(3aS,4S,5R,7aS)-5-hydroxy-7a-methyl-1-oxo-octahydro-1H-inden-4-yl]prop-2-enoyl-CoA <=> 3-[(3aS,4S,5R,7aS)-5-hydroxy-7a-methyl-1-oxo-octahydro-1H-inden-4-yl]-3-hydroxypropanoyl-CoA  (intracellular)

154. Hydrogen:NAD+ oxidoreductase, EC 1.12.1.2, 1.8.1.15
   H(+) + NADH(2-) <=> NAD(+) + H2  (intracellular)
   Genes: MetaCyc_GH07_658_MONOMER or MetaCyc_GH07_661_MONOMER or MetaCyc_GH07_1827_MONOMER or MetaCyc_GH07_1828_MONOMER or MetaCyc_GH07_1829_MONOMER or MetaCyc_GH07_1830_MONOMER or MetaCyc_GH07_1831_MONOMER

155. hydrogen:(acceptor) oxidoreductase, EC 1.12.1.2, 1.12.2.1, 1.12.99.6
   AH2 <=> an oxidized electron acceptor + H2  (intracellular)
   Genes: MetaCyc_GH07_658_MONOMER or MetaCyc_GH07_661_MONOMER or MetaCyc_GH07_1827_MONOMER or MetaCyc_GH07_1828_MONOMER or MetaCyc_GH07_1829_MONOMER or MetaCyc_GH07_1830_MONOMER or MetaCyc_GH07_1831_MONOMER

156. MNXR57578_i, EC 4.1.99.19
   2 H(+) + 2-iminoacetate + 5'-deoxyadenosine + L-methionine zwitterion + 4-methylphenol + an oxidized electron acceptor <=> S-adenosyl-L-methionine + AH2 + L-tyrosine zwitterion  (intracellular)

157. MNXR64212_i, EC 2.1.1.35
   H(+) + S-adenosyl-L-homocysteine + a tRNA containing 5-methyluridine54 <=> S-adenosyl-L-methionine + a tRNA uridine54  (intracellular)
   Genes: MetaCyc_GH07_568_MONOMER

158. MNXR62410_i, EC 2.1.1.177
   H(+) + a 23S rRNA N3-methylpseudouridine1915 + S-adenosyl-L-homocysteine <=> a 23S rRNA pseudouridine1915 + S-adenosyl-L-methionine  (intracellular)
   Genes: MetaCyc_GH07_1193_MONOMER

159. MNXR6043_i, EC 2.1.1.107
   S-adenosyl-L-homocysteine + precorrin-2(7-) <=> S-adenosyl-L-methionine + precorrin-1(8-)  (intracellular)
   Genes: MetaCyc_GH07_508_MONOMER

160. S-adenosyl-L-methionine:uroporphyrinogen-III C-methyltransferase, EC 2.1.1.107
   H(+) + S-adenosyl-L-homocysteine + precorrin-1(8-) <=> S-adenosyl-L-methionine + uroporphyrinogen III(8-)  (intracellular)

161. MNXR5286_i, EC 2.1.1.107
   H(+) + 2 S-adenosyl-L-homocysteine + precorrin-2(7-) <=> 2 S-adenosyl-L-methionine + uroporphyrinogen III(8-)  (intracellular)
   Genes: MetaCyc_GH07_508_MONOMER

162. MNXR21608_i, EC 2.1.1.182
   N6-dimethyladenine1518/N6-dimethyladenine1519in 16S rRNA + 4 S-adenosyl-L-homocysteine <=> adenine1518/adenine1519 in 16S rRNA + 4 S-adenosyl-L-methionine  (intracellular)
   Genes: MetaCyc_GH07_959_MONOMER

163. MNXR49698_i, EC 2.1.1.-
   S-adenosyl-L-homocysteine + a methylated methyl acceptor <=> S-adenosyl-L-methionine + a demethylated methyl acceptor  (intracellular)

164. MNXR49917_i, EC 1.97.1.4
   S-adenosyl-L-methionine + a reduced flavodoxin + a [formate C acetyltransferase]-glycine <=> a [formate C acetyltransferase]-glycin -2-yl radical + a flavodoxin semiquinone + 5'-deoxyadenosine + L-methionine zwitterion  (intracellular)
   Genes: MetaCyc_GH07_305_MONOMER

165. MNXR63990_i, EC 2.8.1.8
   2 5'-deoxyadenosine + 2 L-methionine zwitterion + a [lipoyl-carrier protein] N6-lipoyl-L-lysine <=> 2 S-adenosyl-L-methionine + a [lipoyl-carrier protein] N6-octanoyl-L-lysine + 2 hydrogen sulfide  (intracellular)
   Genes: MetaCyc_GH07_128_MONOMER

166. MNXR63877_i
   ATP + octanoate + lipoylprotein <=> diphosphate(3-) + AMP + a [lipoyl-carrier protein] N6-octanoyl-L-lysine  (intracellular)

167. MNXR63989_i, EC 2.3.1.181
   an octanoyl-[acp] + lipoylprotein <=> a [lipoyl-carrier protein] N6-octanoyl-L-lysine + holo-[acyl-carrier protein]  (intracellular)
   Genes: MetaCyc_GH07_127_MONOMER

168. MNXR36837_i, EC 2.3.1.41
   CO(2) + a 3-oxoacyl-[acp] + holo-[acyl-carrier protein] <=> a 2,3,4-saturated fatty acyl-[acp] + a malonyl-[acp]  (intracellular)
   Genes: MetaCyc_GH07_247_MONOMER or MetaCyc_GH07_1495_MONOMER

169. MNXR20330_i, EC 1.3.1.9
   H(+) + NADH(2-) + a trans-2-enoyl-[acyl-carrier protein] <=> a 2,3,4-saturated fatty acyl-[acp] + NAD(+)  (intracellular)

170. MNXR21100_i, EC 1.1.1.1
   H(+) + NADH(2-) + 3-methoxy-4-hydroxyphenylglycolaldehyde <=> 3-methoxy-4-hydroxyphenylglycol + NAD(+)  (intracellular)
   Genes: MetaCyc_GH07_327_MONOMER

171. MNXR22914_i, EC 1.1.1.1
   H(+) + NADH(2-) + 3-methylthiopropanal <=> 3-methylthiopropanol + NAD(+)  (intracellular)
   Genes: MetaCyc_GH07_327_MONOMER

172. Secondary_alcohol:NAD+ oxidoreductase, EC 1.1.1.1, 1.1.1.-
   H(+) + NADH(2-) + ketone <=> a secondary alcohol + NAD(+)  (intracellular)
   Genes: MetaCyc_GH07_327_MONOMER

173. RXN66-478
   phytol + NAD(+) <=> phytenal: C20H38O + NADH(2-) + H(+)  (intracellular)
   Genes: MetaCyc_GH07_327_MONOMER

174. MNXR26379_i, EC 1.17.1.4
   2 H(+) + NADH(2-) + urate <=> 9H-xanthine + H2O + NAD(+)  (intracellular)

175. 3-Methylbutanol:NAD(P) oxidoreductase, EC 1.1.1.1, 1.1.1.265
   H(+) + NADH(2-) + 3-methylbutanal <=> isoamylol + NAD(+)  (intracellular)
   Genes: MetaCyc_GH07_327_MONOMER

176. MNXR64215_i, EC 1.1.1.-
   H2O + 2 NAD(+) + UDP-N-acetyl-alpha-D-mannosamine <=> 3 H(+) + 2 NADH(2-) + UDP-N-acetyl-beta-D-mannosaminouronate  (intracellular)

177. MNXR56888_i, EC 2.4.1.180
   H(+) + UDP + beta-D-ManNAcA-(1->4)-alpha-D-GlcNAc-1-diphospho-ditrans,octacis-undecaprenol <=> N-acetyl-D-glucosaminyldiphospho-ditrans,octacis-undecaprenol + UDP-N-acetyl-beta-D-mannosaminouronate  (intracellular)

178. UDP-N-acetyl-D-glucosamine:undecaprenyl-phosphate N-acetyl-D-glucosamine phosphotransferase, EC 2.7.8.33
   UDP-N-acetyl-alpha-D-glucosamine(2-) + ditrans,octacis-undecaprenyl phosphate <=> N-acetyl-D-glucosaminyldiphospho-ditrans,octacis-undecaprenol + UMP(2-)  (intracellular)
   Genes: MetaCyc_GH07_1778_MONOMER

179. MNXR36198_i, EC 2.7.8.13
   UDP-N-acetylmuramoyl-L-alanyl-gamma-D-glutamyl-L-lysyl-D-alanyl-D-alanine(3-) + ditrans,octacis-undecaprenyl phosphate <=> undecaprenyldiphosphonato-N-acetylmuramoyl-L-alanyl-D-gamma-glutamyl-L-lysyl-D-alanyl-D-alanine + UMP(2-)  (intracellular)
   Genes: MetaCyc_GH07_1280_MONOMER

180. MNXR62269_i, EC 2.7.8.-
   UDP-N-acetylmuramoyl-L-alanyl-D-glutamyl-6-carboxy-L-lysyl-D-alanyl-D-alanine + trans,octacis-decaprenyl phosphate <=> N-acetylmuramoyl-pentapeptide-diphospho-decaprenol + UMP(2-)  (intracellular)
   Genes: MetaCyc_GH07_1280_MONOMER

181. MNXR62270_i, EC 2.4.1.227
   H(+) + N-acetylglucosamine--N-acetylmuramyl-(pentapeptide) pyrophosphoryl-decaprenol + UDP <=> N-acetylmuramoyl-pentapeptide-diphospho-decaprenol + UDP-N-acetyl-alpha-D-glucosamine(2-)  (intracellular)
   Genes: MetaCyc_GH07_1283_MONOMER

182. MNXR61538_i, EC 2.4.1.150
   H(+) + UDP + N-acetyl-β-D-glucosaminyl-1,6-β-D-galactosyl-1,4-N-acetyl-D-glucosaminyl-[glycoprotein] <=> UDP-N-acetyl-alpha-D-glucosamine(2-) + β-D-galactosyl-1,4-N-acetyl-β-D-glucosaminyl-[glycoprotein]  (intracellular)
   Genes: MetaCyc_GH07_1283_MONOMER

183. MNXR61617_i, EC 2.7.8.6
   UMP(2-) + α-D-galactosyl-diphosphoundecaprenol <=> ditrans,octacis-undecaprenyl phosphate + UDP-alpha-D-galactose  (intracellular)
   Genes: MetaCyc_GH07_275_MONOMER

184. MNXR37391_i, EC 2.7.8.13
   ditrans,octacis-undecaprenyl phosphate + UDP-N-acetylmuramoyl-L-alanyl-γ-D-glutamyl-L-lysyl-D-alanine <=> N-acetylmuramoyl-L-alanyl-γ-D-glutamyl-L-lysyl- D-alanyl-diphosphoundecaprenol + UMP(2-)  (intracellular)
   Genes: MetaCyc_GH07_1280_MONOMER

185. MNXR14429_i, EC 3.1.3.2, 3.6.1.29, 3.6.1.5
   H(+) + 2 H(+) + UMP(2-) + 2 phosphate <=> UTP (3-) + 2 H2O  (intracellular)

186. MNXR24364_i
   H2O + an oxidized flavodoxin + dUTP(3-) <=> UTP (3-) + a reduced flavodoxin  (intracellular)

187. MNXR24365_i
   H2O + dATP + an oxidized flavodoxin <=> ATP + a reduced flavodoxin  (intracellular)

188. MNXR24366_i
   H2O + dGTP(3-) + an oxidized flavodoxin <=> a reduced flavodoxin + GTP  (intracellular)

189. MNXR62120_i
   H2O + 2'-deoxyribonucleoside triphosphate + an oxidized flavodoxin <=> a reduced flavodoxin + ribonucleoside triphosphate  (intracellular)
   Genes: MetaCyc_GH07_1315_MONOMER

190. MNXR24363_i
   H2O + dCTP(3-) + an oxidized flavodoxin <=> a reduced flavodoxin + CTP(3-)  (intracellular)

191. CTP:N-acylneuraminate cytidylyltransferase, EC 2.7.7.43
   diphosphate(3-) + CMP-N-acyl-beta-neuraminate <=> N-acylneuraminate + CTP(3-)  (intracellular)
   Genes: MetaCyc_GH07_284_MONOMER or MetaCyc_GH07_285_MONOMER or MetaCyc_GH07_286_MONOMER

192. MNXR63849_i, EC 2.7.7.43
   H(+) + diphosphate(3-) + CMP-N-acetyl-beta-neuraminate <=> CTP(3-) + N-acetylneuraminate  (intracellular)
   Genes: MetaCyc_GH07_284_MONOMER or MetaCyc_GH07_285_MONOMER or MetaCyc_GH07_286_MONOMER

193. MNXR61854_i, EC 4.1.3.3
   pyruvate + N-acetyl-alpha-D-mannosamine <=> N-acetylneuraminate  (intracellular)
   Genes: MetaCyc_GH07_63_MONOMER

194. MNXR9881_i, EC 3.6.1.5
   2 H2O + CTP(3-) <=> H(+) + 2 H(+) + CMP + 2 phosphate  (intracellular)

195. MNXR24844_i, EC 2.7.7.72
   ATP + a tRNA precursor + 2 CTP(3-) <=> 3 diphosphate(3-) + a tRNA containing a 3' CCA end  (intracellular)
   Genes: MetaCyc_GH07_1448_MONOMER

196. MNXR63860_i, EC 2.7.7.77
   H(+) + MoO2-molybdopterin cofactor + GTP <=> diphosphate(3-) + Mo(VI)-molybdopterin guanine dinucleotide  (intracellular)
   Genes: MetaCyc_GH07_542_MONOMER or MetaCyc_GH07_564_MONOMER

197. MNXR64146_i, EC 6.2.1.-
   diphosphate(3-) + AMP + a (R)-2-hydroxy straight chain 2,3,4-saturated fatty acyl CoA <=> CoA + ATP + a (R)-2-hydroxy straight chain 2,3,4-saturated fatty acid  (intracellular)

198. MNXR3900_i, EC 3.6.1.-
   H2O + dATP <=> H(+) + diphosphate(3-) + dAMP  (intracellular)
   Genes: MetaCyc_GH07_1115_MONOMER

199. MNXR62135_i, EC 2.9.1.2
   selenophosphate + O-phospho-L-seryl-tRNA(Sec) <=> diphosphate(3-) + H2O + L-selenocysteinyl-tRNA(Sec)  (intracellular)
   Genes: MetaCyc_GH07_462_MONOMER

200. MNXR36946_i, EC 3.6.1.19
   H2O + ribonucleoside triphosphate <=> H(+) + diphosphate(3-) + a nucleoside monophosphate  (intracellular)
   Genes: MetaCyc_GH07_398_MONOMER

201. MNXR36846_i, EC 3.1.11.2
   DNA <=> DNA + a nucleoside monophosphate  (intracellular)
   Genes: MetaCyc_GH07_1842_MONOMER

202. MNXR61640_i, EC 3.1.13.5
   a nucleoside monophosphate + polynucleotide <=> a tRNA precursor  (intracellular)
   Genes: MetaCyc_GH07_1765_MONOMER

203. MNXR38002_i, EC 3.1.13.5
   a tRNA precursor with a short 3' extension <=> an uncharged tRNA + a nucleoside monophosphate  (intracellular)
   Genes: MetaCyc_GH07_1765_MONOMER

204. MNXR38000_i, EC 2.7.7.56
   ribonucleoside diphosphate + an uncharged tRNA <=> a tRNA precursor with a short 3' extension + phosphate  (intracellular)
   Genes: MetaCyc_GH07_1448_MONOMER

205. MNXR19665_i, EC 3.1.26.5
   a tRNA precursor with a 5' extension and a short 3' extension <=> a single-stranded RNA + a tRNA precursor with a short 3' extension  (intracellular)
   Genes: MetaCyc_GH07_1107_MONOMER or MetaCyc_GH07_1909_MONOMER

206. MNXR19663_i, EC 3.1.26.3
   RNase III mRNA processing substrate <=> RNase III processing product mRNA + 2 a single-stranded RNA  (intracellular)
   Genes: MetaCyc_GH07_96_MONOMER or MetaCyc_GH07_1107_MONOMER or MetaCyc_GH07_1909_MONOMER

207. MNXR24321_i, EC 3.1.26.12
   RNase E mRNA processing substrate <=> RNase E processing product mRNA + a single-stranded RNA  (intracellular)
   Genes: MetaCyc_GH07_1107_MONOMER or MetaCyc_GH07_1909_MONOMER

208. MNXR19661_i, EC 3.1.26.12
   RNase E degradation substrate mRNA <=> a single-stranded RNA  (intracellular)
   Genes: MetaCyc_GH07_1107_MONOMER or MetaCyc_GH07_1909_MONOMER

209. MNXR24322_i, EC 3.1.26.12
   5S rRNA + 2 a single-stranded RNA <=> 9S rRNA  (intracellular)
   Genes: MetaCyc_GH07_1107_MONOMER or MetaCyc_GH07_1909_MONOMER

210. MNXR24308_i, EC 3.1.26.5
   a tRNA precursor with a 5' extension <=> a single-stranded RNA + an uncharged tRNA  (intracellular)
   Genes: MetaCyc_GH07_1107_MONOMER or MetaCyc_GH07_1909_MONOMER

211. MNXR24323_i, EC 3.1.26.12
   RNase G degradation substrate mRNA <=> 2 a single-stranded RNA  (intracellular)
   Genes: MetaCyc_GH07_1107_MONOMER or MetaCyc_GH07_1909_MONOMER

212. MNXR38001_i, EC 3.1.13.5
   a tRNA precursor with a 5' extension and a short 3' extension <=> a tRNA precursor with a 5' extension + a nucleoside monophosphate  (intracellular)
   Genes: MetaCyc_GH07_1765_MONOMER

213. MNXR37999_i, EC 2.7.7.56
   ribonucleoside diphosphate + a tRNA precursor with a 5' extension <=> a tRNA precursor with a 5' extension and a short 3' extension + phosphate  (intracellular)
   Genes: MetaCyc_GH07_1448_MONOMER

214. MNXR37998_i, EC 3.1.13.1
   a tRNA precursor with a 5' extension and a long 3' trailer <=> a tRNA precursor with a 5' extension and a short 3' extension + a nucleoside monophosphate  (intracellular)
   Genes: MetaCyc_GH07_1107_MONOMER or MetaCyc_GH07_1909_MONOMER or MetaCyc_GH07_1937_MONOMER

215. MNXR24313_i, EC 3.1.26.12
   a polycistronic tRNA precursor <=> a tRNA precursor with a 5' extension and a short 3' extension + a polycistronic tRNA precursor  (intracellular)
   Genes: MetaCyc_GH07_1107_MONOMER or MetaCyc_GH07_1909_MONOMER

216. MNXR24306_i, EC 3.1.26.12
   a polycistronic tRNA precursor <=> a polycistronic tRNA precursor + a tRNA precursor with a 5' extension and a long 3' trailer  (intracellular)
   Genes: MetaCyc_GH07_1107_MONOMER or MetaCyc_GH07_1909_MONOMER

217. MNXR37944_i, EC 3.1.13.1
   a tRNA precursor with a 5' extension and a long 3' trailer <=> a tRNA precursor with a 5' extension + a nucleoside monophosphate  (intracellular)
   Genes: MetaCyc_GH07_1937_MONOMER

218. MNXR61637_i, EC 3.1.11.6
   H2O + single-stranded DNA <=> a single-stranded oligodeoxyribonucleotide + a nucleoside monophosphate  (intracellular)
   Genes: MetaCyc_GH07_1349_MONOMER or MetaCyc_GH07_1717_MONOMER

219. MNXR61670_i, EC 3.1.4.1
   H2O + oligonucleotide <=> a nucleoside monophosphate + oligonucleotide  (intracellular)
   Genes: MetaCyc_GH07_1690_MONOMER

220. MNXR61634_i, EC 3.1.11.1
   H2O + DNA <=> DNA + a nucleoside monophosphate  (intracellular)
   Genes: MetaCyc_GH07_1690_MONOMER

221. MNXR61639_i, EC 3.1.13.3
   H2O + oligonucleotide <=> a nucleoside monophosphate  (intracellular)
   Genes: MetaCyc_GH07_2041_MONOMER

222. MNXR37948_i, EC 3.1.11.-
   DNA <=> a nucleoside monophosphate  (intracellular)
   Genes: MetaCyc_GH07_1341_MONOMER or MetaCyc_GH07_1472_MONOMER

223. MNXR38004_i, EC 3.1.13.1
   a nucleoside monophosphate <=> mutated tRNA  (intracellular)
   Genes: MetaCyc_GH07_1937_MONOMER

224. MNXR36848_i, EC 3.1.13.1
   a nucleoside monophosphate <=> RNase II degradation substrate mRNA  (intracellular)
   Genes: MetaCyc_GH07_1107_MONOMER or MetaCyc_GH07_1909_MONOMER or MetaCyc_GH07_1937_MONOMER

225. MNXR61655_i, EC 3.1.26.4
   H2O + a RNA-DNA hybrid <=> DNA + a nucleoside monophosphate  (intracellular)
   Genes: MetaCyc_GH07_1045_MONOMER or MetaCyc_GH07_1342_MONOMER

226. 5'-ribonucleotide phosphohydrolase, EC 3.1.3.31, 3.1.3.5
   H2O + a nucleoside monophosphate <=> ribonucleoside + phosphate  (intracellular)
   Genes: MetaCyc_GH07_1290_MONOMER

227. Deoxynucleoside triphosphate:DNA deoxynucleotidyltransferase, EC 2.7.7.31, 2.7.7.49, 2.7.7.7
   2'-deoxyribonucleoside triphosphate + DNA <=> diphosphate(3-) + DNA  (intracellular)
   Genes: MetaCyc_GH07_59_MONOMER or MetaCyc_GH07_234_MONOMER or MetaCyc_GH07_554_MONOMER or MetaCyc_GH07_559_MONOMER or MetaCyc_GH07_1472_MONOMER or MetaCyc_GH07_2030_MONOMER

228. MNXR63196_i, EC 6.3.4.19
   2 H(+) + diphosphate(3-) + AMP + a [tRNAIle2]-2-lysidine34 <=> a [tRNAIle2]-cytidine34 + ATP + L-lysinium(1+)  (intracellular)
   Genes: MetaCyc_GH07_1088_MONOMER

229. MNXR62670_i, EC 6.2.1.3
   2 H(+) + 3-oxocholest-4-en-26-oate + CoA + ATP <=> diphosphate(3-) + AMP + 3-oxocholest-4-en-26-oyl-CoA  (intracellular)
   Genes: MetaCyc_GH07_1766_MONOMER

230. MNXR22341_i, EC 6.2.1.3
   diphosphate(3-) + AMP + 3-[(3aS,4S,7aS)-7a-methyl-1,5-dioxo-octahydro-1H-inden-4-yl]propanoyl-CoA <=> CoA + ATP + 9,17-dioxo-1,2,3,4,10,19-hexanorandrostan-5-oate  (intracellular)
   Genes: MetaCyc_GH07_1766_MONOMER

231. RXN66-484
   pristanate + CoA + ATP <=> pristanoyl-CoA + diphosphate(3-) + AMP  (intracellular)
   Genes: MetaCyc_GH07_1766_MONOMER

232. RXN66-480
   phytenate: C20H37O2 + ATP + CoA <=> phytenoyl-CoA: C41H68N7O17P3S + AMP + diphosphate(3-)  (intracellular)
   Genes: MetaCyc_GH07_1766_MONOMER

233. MNXR64149_i, EC 6.2.1.-
   diphosphate(3-) + AMP + a straight chain 2,3,4-saturated fatty acyl CoA <=> CoA + ATP + a straight chain 2,3,4-saturated fatty acid  (intracellular)
   Genes: MetaCyc_GH07_1766_MONOMER

234. MNXR2010_i, EC 6.2.1.3
   diphosphate(3-) + AMP + oleoyl-CoA(4-) <=> CoA + ATP + oleate  (intracellular)
   Genes: MetaCyc_GH07_1766_MONOMER

235. MNXR22988_i, EC 6.2.1.3
   diphosphate(3-) + AMP + acyl-CoA <=> CoA + ATP + oleate  (intracellular)
   Genes: MetaCyc_GH07_1766_MONOMER

236. MNXR55353_i, EC 6.2.1.3
   diphosphate(3-) + (Z)-15-tetracosenoyl-CoA + AMP <=> CoA + ATP + nervonate  (intracellular)
   Genes: MetaCyc_GH07_1766_MONOMER

237. MNXR64141_i, EC 6.2.1.-
   diphosphate(3-) + AMP + a 3-methyl-branched 2,3,4-saturated fatty acyl-CoA <=> CoA + ATP + a 3-methyl-branched 2,3,4-saturated fatty acid  (intracellular)
   Genes: MetaCyc_GH07_1766_MONOMER

238. MNXR2015_i, EC 6.2.1.3
   diphosphate(3-) + AMP + linoleoyl-CoA(4-) <=> CoA + linoleate + ATP  (intracellular)
   Genes: MetaCyc_GH07_1766_MONOMER

239. RXN66-483
   a 2-methyl branched 2,3,4-saturated fatty acid: + CoA + ATP <=> a 2-methyl branched 2,3,4-saturated fatty acyl-CoA: + diphosphate(3-) + AMP  (intracellular)
   Genes: MetaCyc_GH07_1766_MONOMER

240. MNXR1994_i, EC 6.2.1.3
   caprate + CoA + ATP <=> diphosphate(3-) + AMP + decanoyl-CoA  (intracellular)
   Genes: MetaCyc_GH07_1766_MONOMER

241. MNXR62726_i, EC 6.2.1.3
   diphosphate(3-) + AMP + eicosapentaenoyl-CoA <=> CoA + all-cis-5,8,11,14,17-icosapentaenoate + ATP  (intracellular)
   Genes: MetaCyc_GH07_1766_MONOMER

242. MNXR55347_i, EC 6.2.1.3
   diphosphate(3-) + AMP + α-linolenoyl-CoA <=> CoA + ATP + alpha-linolenate  (intracellular)
   Genes: MetaCyc_GH07_1766_MONOMER

243. MNXR2041_i, EC 6.2.1.2, 6.2.1.3
   diphosphate(3-) + AMP + octanoyl-CoA(4-) <=> CoA + ATP + octanoate  (intracellular)
   Genes: MetaCyc_GH07_1766_MONOMER

244. MNXR61858_i, EC 6.2.1.3
   diphosphate(3-) + AMP + a 2,3,4-saturated fatty acyl CoA <=> CoA + ATP + a 2,3,4-saturated fatty acid  (intracellular)
   Genes: MetaCyc_GH07_1766_MONOMER

245. MNXR64197_i, EC 3.1.2.2
   H2O + a 2,3,4-saturated fatty acyl CoA <=> H(+) + CoA + a 2,3,4-saturated fatty acid  (intracellular)

246. MNXR24017_i, EC 2.7.7.73
   diphosphate(3-) + a carboxy-adenylated-[ThiS sulfur-carrier protein] <=> a ThiS sulfur-carrier protein + ATP  (intracellular)

247. MNXR24802_i, EC 2.8.1.10
   2-iminoacetate + 1-deoxy-D-xylulose 5-phosphate(2-) + a thiocarboxy-adenylated-[ThiS-Protein] <=> a ThiS sulfur-carrier protein + 2 H2O + (R,Z)- 2-(2-carboxy-4-methylthiazol-5(2H)-ylidene)ethyl phosphate  (intracellular)

248. MNXR62641_i, EC 2.5.1.3
   2 H(+) + 2-Methyl-4-amino-5-hydroxymethylpyrimidine diphosphate + (R,Z)- 2-(2-carboxy-4-methylthiazol-5(2H)-ylidene)ethyl phosphate <=> diphosphate(3-) + CO(2) + thiamine(1+) monophosphate(2-)  (intracellular)

249. MNXR19607_i, EC 1.2.4.2
   2 H(+) + a [2-oxoglutarate dehydrogenase E2 protein] N6-lipoyl-L-lysine + 2-oxoglutarate <=> a [2-oxoglutarate dehydrogenase E2 protein] N6-S-succinyldihydrolipoyl-L-lysine + CO(2)  (intracellular)
   Genes: MetaCyc_GH07_89_MONOMER

250. MNXR63852_i, EC 2.3.1.61
   H(+) + a [2-oxoglutarate dehydrogenase E2 protein] N6-dihydrolipoyl-L-lysine + succinyl-CoA <=> CoA + a [2-oxoglutarate dehydrogenase E2 protein] N6-S-succinyldihydrolipoyl-L-lysine  (intracellular)

251. 2-Oxoglutarate carboxy-lyase, EC 4.1.1.71
   H(+) + 2-oxoglutarate <=> CO(2) + 4-oxobutanoate  (intracellular)
   Genes: MetaCyc_GH07_89_MONOMER

252. 2-oxoglutarate:oxygen oxidoreductase (decarboxylating, ethylene-forming), EC 1.13.12.19
   2 H(+) + 2-oxoglutarate + dioxygen <=> 3 CO(2) + H2O + ethene  (intracellular)